nitrate reduction X (dissimilatory, periplasmic) in an organism or community that the file does not name
Subsystem of AOryzifermentans (Anna-cell/mimeco), a genome-scale metabolic model of an organism or community that the file does not name. It holds 11 reactions and 1 gene.

reaction | equation | compartment | EC | gene rule | PMID
rxn08556_c0: sn-glycerol 3-phosphate:ubiquinone-8 oxidoreductase | Glycerol-3-phosphate + Ubiquinone-8 → Glycerone-phosphate + Ubiquinol-8 | cytosol | 1.1.5.3 | - | -
rxn08557_c0: glycerol-3-phosphate dehydrogenase (menaquinone-8) | Glycerol-3-phosphate + Menaquinone 8 → Glycerone-phosphate + Menaquinol 8 | cytosol | 1.1.5.3 | - | -
rxn08558_c0: anaerobic glycerol-3-phosphate dehydrogenase | Glycerol-3-phosphate + 2-Demethylmenaquinone 8 → Glycerone-phosphate + 2-Demethylmenaquinol 8 | cytosol | 1.1.5.3 | - | -
rxn12750_c0: ubiquinol---cytochrome-c reductase | 2 Cytochrome c3+ [extracellular space] + Ubiquinol-8 [extracellular space] → 2 H+ [cytosol] + 2 Cytochrome c2+ [extracellular space] + Ubiquinone-8 [extracellular space] | several | 7.1.1.8, 1.10.2.2 | WP_006116400.1 | -
rxn13689_c0: cytochrome-c reductase (ubiquinol8: 4 protons translocated) | 2 Cytochrome c3+ [cytosol] + Ubiquinol-8 [cytosol] → 2 Cytochrome c2+ [cytosol] + 2 H+ [extracellular space] + Ubiquinone-8 [cytosol] | several | 7.1.1.8, 1.10.2.2 | WP_006116400.1 | -
rxn10044_c0: cytochrome-c reductase (menaquinol 7: 3 protons) | H+ [cytosol] + 2 Cytochrome c3+ [cytosol] + mql7 [cytosol] ⇌ 2 Cytochrome c2+ [cytosol] + 3 H+ [extracellular space] + Menaquinone 7 [cytosol] | several | 7.1.1.8, 1.10.2.2 | WP_006116400.1 | -
rxn05739_c0: glycerol-3-phosphate dehydrogenase (menaquinone 7) | Glycerol-3-phosphate + Menaquinone 7 → Glycerone-phosphate + mql7 | cytosol | 1.1.5.3 | - | -
rxn13709_c0: glycerol-3-phosphate dehydrogenase (methylmenaquinone 7) | Glycerol-3-phosphate + methylmenaquinone 7 → Glycerone-phosphate + methymenaquinol 7 | cytosol | 1.1.5.3 | - | -
rxn14229_c0: sn-glycerol 3-phosphate:quinone oxidoreductase | Glycerol-3-phosphate + Chinone → Glycerone-phosphate + Quinol | cytosol | 1.1.5.3 | - | -
rxn06106_c0: Ubiquinol:ferricytochrome-c oxidoreductase | 2 Cytochrome c3+ + QH2 → 2 H+ + 2 Cytochrome c2+ + Q | cytosol | 7.1.1.8, 1.10.2.2 | WP_006116400.1 | -
rxn14017_c0: sn-glycerol 3-phosphate:ubiquinone oxidoreductase | Glycerol-3-phosphate + Q → Glycerone-phosphate + QH2 | cytosol | 1.1.5.3 | - | -